A KEGG organism pathway
Organism: Clostridium taeniosporum (Prokaryotes > Bacteria > Clostridia > Clostridium) (part 2 of 2)
The steps and any description are KEGG's general ones. This genome's genes are matched to them by orthology.

Further reactions:
Phylloquinol <=> Phylloquinone. Phylloquinone + NADH + H+ <=> Phylloquinol + NAD+ (R03816, EC 1.6.5.2). Catalysed by NAD(P)H dehydrogenase (quinone): BGI42_11625.
L-Glutamate <=> 2-Oxoglutarate. 2 L-Glutamate + NADP+ <=> L-Glutamine + 2-Oxoglutarate + NADPH + H+ (R00114, EC 1.4.1.13). Catalysed by glutamate synthase (NADPH) large chain: BGI42_04870; glutamate synthase (NADPH) small chain: gltA (BGI42_03200), BGI42_04875, gltA (BGI42_11985), gltA (BGI42_12755).
L-Glutamate <=> L-Glutamyl 5-phosphate. ATP + L-Glutamate <=> ADP + L-Glutamyl 5-phosphate (R00239, EC 2.7.2.11). Catalysed by glutamate 5-kinase: proB (BGI42_00225).
3-Phospho-D-glycerate <=> 3-Phospho-D-glyceroyl phosphate. ATP + 3-Phospho-D-glycerate <=> ADP + 3-Phospho-D-glyceroyl phosphate (R01512, EC 2.7.2.3). Catalysed by phosphoglycerate kinase: pgk (BGI42_12040).
3-Phospho-D-glycerate <=> 3-Phosphonooxypyruvate. 3-Phospho-D-glycerate + NAD+ <=> 3-Phosphonooxypyruvate + NADH + H+ (R01513, EC 1.1.1.95). Catalysed by D-3-phosphoglycerate dehydrogenase / 2-oxoglutarate reductase: BGI42_13990.
L-Serine <=> Pyruvate. L-Serine <=> Pyruvate + Ammonia (R00220, EC 4.3.1.17). Catalysed by L-serine dehydratase: sdaAA (BGI42_12265), sdaAB (BGI42_12270).
L-Cystathionine <=> L-Homocysteine. L-Cystathionine + H2O <=> L-Homocysteine + Ammonia + Pyruvate (R01286, EC 4.4.1.13). Catalysed by cysteine-S-conjugate beta-lyase: BGI42_13255.
L-Homocysteine <=> L-Methionine. 5-Methyltetrahydrofolate + L-Homocysteine <=> Tetrahydrofolate + L-Methionine (R00946, EC 2.1.1.13). Catalysed by 5-methyltetrahydrofolate--homocysteine methyltransferase: BGI42_10845.
2-Oxo-5-methylthiopentanoic acid <=> Homomethionine. 2-Oxo-5-methylthiopentanoic acid + L-Amino acid <=> Homomethionine + 2-Oxo acid (R08622, EC 2.6.1.-). Catalysed by branched-chain amino acid aminotransferase: BGI42_03785, BGI42_05040.
D-Glycerate <=> 2-Phospho-D-glycerate. D-Glycerate + ATP <=> 2-Phospho-D-glycerate + ADP (R08572, EC 2.7.1.165). Catalysed by glycerate 2-kinase: BGI42_09025.
2-Phospho-D-glycerate <=> Phosphoenolpyruvate. 2-Phospho-D-glycerate <=> Phosphoenolpyruvate + H2O (R00658, EC 4.2.1.11). Catalysed by enolase 1/2/3: BGI42_12015.
2-Phospho-D-glycerate <=> 3-Phospho-D-glycerate (R01518, EC 5.4.2.12). Catalysed by 2,3-bisphosphoglycerate-independent phosphoglycerate mutase: BGI42_12025.
Ammonia <=> Carbamoyl phosphate. ATP + Ammonia + HCO3- <=> ADP + Carbamoyl phosphate + H2O (R00150, EC 2.7.2.2). Catalysed by carbamate kinase: arcC (BGI42_03055).
Ammonia <=> L-Glutamine. L-Glutamine + H2O <=> L-Glutamate + Ammonia (R00256, EC 6.3.5.5). Catalysed by carbamoyl-phosphate synthase large subunit: BGI42_00265; carbamoyl-phosphate synthase small subunit: BGI42_00260.
L-Proline <=> (S)-1-Pyrroline-5-carboxylate. L-Proline + NAD+ <=> (S)-1-Pyrroline-5-carboxylate + NADH + H+ (R01248, EC 1.5.1.2). Catalysed by pyrroline-5-carboxylate reductase: BGI42_14500.
L-Proline <=> (S)-1-Pyrroline-5-carboxylate. L-Proline + NADP+ <=> (S)-1-Pyrroline-5-carboxylate + NADPH + H+ (R01251, EC 1.5.1.2). Catalysed by pyrroline-5-carboxylate reductase: BGI42_14500.
ATP + Glycerol <=> ADP + sn-Glycerol 3-phosphate (R00847, EC 2.7.1.30). Catalysed by glycerol kinase: glpK (BGI42_04835).
Links Glycerol and Glycerone. Glycerol + NAD+ <=> Glycerone + NADH + H+ (R01034, EC 1.1.1.6). Catalysed by glycerol dehydrogenase: gldA (BGI42_04705).
ADP <=> ATP. ATP + H2O <=> ADP + Orthophosphate (R00086, EC 3.6.1.15). Catalysed by nucleoside-triphosphatase: BGI42_03080.
Links Triacylglycerol and 1,2-Diacyl-sn-glycerol. Triacylglycerol + H2O <=> 1,2-Diacyl-sn-glycerol + Fatty acid (R02250, EC 3.1.1.3). Catalysed by triacylglycerol lipase: BGI42_13235, BGI42_13240.
CDP-diacylglycerol <=> Phosphatidylserine. CDP-diacylglycerol + L-Serine <=> CMP + Phosphatidylserine (R01800, EC 2.7.8.8). Catalysed by CDP-diacylglycerol---serine O-phosphatidyltransferase: pssA (BGI42_12160).
Phosphatidylserine <=> Phosphatidylethanolamine. Phosphatidylserine <=> Phosphatidylethanolamine + CO2 (R02055, EC 4.1.1.65). Catalysed by phosphatidylserine decarboxylase: BGI42_00155.
Phosphatidate <=> CDP-diacylglycerol. CTP + Phosphatidate <=> Diphosphate + CDP-diacylglycerol (R01799, EC 2.7.7.41). Catalysed by phosphatidate cytidylyltransferase: BGI42_05795.
Phosphatidate <=> 1-Acyl-sn-glycerol 3-phosphate. Phosphatidate + CoA <=> 1-Acyl-sn-glycerol 3-phosphate + Acyl-CoA (R02241, EC 2.3.1.51). Catalysed by 1-acyl-sn-glycerol-3-phosphate acyltransferase: BGI42_12100, BGI42_14100.
1,2-Diacyl-sn-glycerol <=> Phosphatidate. ATP + 1,2-Diacyl-sn-glycerol <=> ADP + Phosphatidate (R02240, EC 2.7.1.107). Catalysed by diacylglycerol kinase (ATP): BGI42_04330; diacylglycerol kinase (ATP): BGI42_12155.
ADP <=> ATP. ATP + NDP <=> ADP + Nucleoside triphosphate (R00331, EC 2.7.4.6). Catalysed by nucleoside-diphosphate kinase: BGI42_04580.
L-Glutamate 5-semialdehyde <=> L-Glutamyl 5-phosphate. L-Glutamate 5-semialdehyde + Orthophosphate + NADP+ <=> L-Glutamyl 5-phosphate + NADPH + H+ (R03313, EC 1.2.1.41). Catalysed by glutamate-5-semialdehyde dehydrogenase: BGI42_00230.
S-Adenosylmethioninamine + Putrescine <=> Spermidine. S-Adenosylmethioninamine + Putrescine <=> 5'-Methylthioadenosine + Spermidine (R01920, EC 2.5.1.16). Catalysed by spermidine synthase: BGI42_04680.
sn-Glycerol 3-phosphate <=> Glycerone phosphate. sn-Glycerol 3-phosphate + NAD+ <=> Glycerone phosphate + NADH + H+ (R00842, EC 1.1.1.94). Catalysed by glycerol-3-phosphate dehydrogenase (NAD(P)+): BGI42_05500.
sn-Glycerol 3-phosphate <=> Glycerone phosphate. sn-Glycerol 3-phosphate + NADP+ <=> Glycerone phosphate + NADPH + H+ (R00844, EC 1.1.1.94). Catalysed by glycerol-3-phosphate dehydrogenase (NAD(P)+): BGI42_05500.
sn-Glycerol 3-phosphate <=> Glycerone phosphate. sn-Glycerol 3-phosphate + FAD <=> Glycerone phosphate + FADH2 (R00848, EC 1.1.5.3). Catalysed by glycerol-3-phosphate dehydrogenase: BGI42_04840.
D-Ribulose 5-phosphate <=> D-Xylulose 5-phosphate (R01529, EC 5.1.3.1). Catalysed by ribulose-phosphate 3-epimerase: rpe (BGI42_05595).
D-Fructose 6-phosphate <=> D-Fructose 1,6-bisphosphate. ATP + D-Fructose 6-phosphate <=> ADP + D-Fructose 1,6-bisphosphate (R00756, EC 2.7.1.11). Catalysed by 6-phosphofructokinase 1: pfkA (BGI42_13300); ATP-dependent phosphofructokinase / diphosphate-dependent phosphofructokinase: BGI42_03650.
D-Fructose 1,6-bisphosphate <=> Glycerone phosphate + D-Glyceraldehyde 3-phosphate (R01068, EC 4.1.2.13). Catalysed by fructose-bisphosphate aldolase, class II: BGI42_05985, fba (BGI42_12290).
D-Glyceraldehyde 3-phosphate <=> Glycerone phosphate (R01015, EC 5.3.1.1). Catalysed by triosephosphate isomerase (TIM): BGI42_12035.
D-Glyceraldehyde 3-phosphate <=> 3-Phospho-D-glyceroyl phosphate. D-Glyceraldehyde 3-phosphate + Orthophosphate + NAD+ <=> 3-Phospho-D-glyceroyl phosphate + NADH + H+ (R01061, EC 1.2.1.12). Catalysed by glyceraldehyde 3-phosphate dehydrogenase (phosphorylating): gap (BGI42_12045).
D-Glyceraldehyde 3-phosphate + D-Fructose 6-phosphate <=> D-Erythrose 4-phosphate + D-Xylulose 5-phosphate. D-Fructose 6-phosphate + D-Glyceraldehyde 3-phosphate <=> D-Erythrose 4-phosphate + D-Xylulose 5-phosphate (R01067, EC 2.2.1.1). Catalysed by transketolase: BGI42_06765, BGI42_06770, BGI42_13390, BGI42_13395, BGI42_14270, BGI42_14275.
D-Glyceraldehyde 3-phosphate + Sedoheptulose 7-phosphate <=> D-Xylulose 5-phosphate + D-Ribose 5-phosphate. Sedoheptulose 7-phosphate + D-Glyceraldehyde 3-phosphate <=> D-Ribose 5-phosphate + D-Xylulose 5-phosphate (R01641, EC 2.2.1.1). Catalysed by transketolase: BGI42_06765, BGI42_06770, BGI42_13390, BGI42_13395, BGI42_14270, BGI42_14275.
D-Ribose 5-phosphate <=> 5-Phospho-alpha-D-ribose 1-diphosphate. ATP + D-Ribose 5-phosphate <=> AMP + 5-Phospho-alpha-D-ribose 1-diphosphate (R01049, EC 2.7.6.1). Catalysed by ribose-phosphate pyrophosphokinase: BGI42_00635, BGI42_08780.
D-Ribose 5-phosphate <=> D-Ribulose 5-phosphate (R01056, EC 5.3.1.6). Catalysed by ribose 5-phosphate isomerase B: rpiB (BGI42_02200).
D-Glyceraldehyde 3-phosphate + Sedoheptulose 7-phosphate <=> D-Erythrose 4-phosphate + D-Fructose 6-phosphate. Sedoheptulose 7-phosphate + D-Glyceraldehyde 3-phosphate <=> D-Erythrose 4-phosphate + D-Fructose 6-phosphate (R08575, EC 2.2.1.2). Catalysed by transaldolase: fsa (BGI42_06780).
D-Fructose 6-phosphate <=> D-Fructose 1,6-bisphosphate. D-Fructose 1,6-bisphosphate + H2O <=> D-Fructose 6-phosphate + Orthophosphate (R00762, EC 3.1.3.11). Catalysed by fructose-1,6-bisphosphatase III: BGI42_10015.
D-Fructose 6-phosphate <=> D-Fructose 1,6-bisphosphate. Diphosphate + D-Fructose 6-phosphate <=> Orthophosphate + D-Fructose 1,6-bisphosphate (R00764, EC 2.7.1.90). Catalysed by ATP-dependent phosphofructokinase / diphosphate-dependent phosphofructokinase: BGI42_03650.
S-Adenosyl-L-methionine <=> S-Adenosylmethioninamine. S-Adenosyl-L-methionine + H+ <=> S-Adenosylmethioninamine + CO2 (R00178, EC 4.1.1.50). Catalysed by S-adenosylmethionine decarboxylase: BGI42_04670.
L-Arginine <=> Agmatine. L-Arginine <=> Agmatine + CO2 (R00566, EC 4.1.1.19). Catalysed by arginine decarboxylase: BGI42_04675.
Agmatine <=> Putrescine. Agmatine + H2O <=> Putrescine + Urea (R01157, EC 3.5.3.11). Catalysed by agmatinase: speB (BGI42_04695).
Agmatine <=> N1-[(S)-3-amino-3-carboxypropyl]agmatine. N1-[(S)-3-amino-3-carboxypropyl]agmatine + NADP+ + H2O <=> Agmatine + L-Aspartate 4-semialdehyde + NADPH + H+ (R13291, EC 1.5.1.55). Catalysed by carboxyaminopropylagmatine dehydrogenase: BGI42_04685.
N1-[(S)-3-amino-3-carboxypropyl]agmatine <=> N1-(3-Aminopropyl)agmatine. N1-[(S)-3-amino-3-carboxypropyl]agmatine <=> N1-(3-Aminopropyl)agmatine + CO2 (R13284, EC 4.1.1.127). Catalysed by carboxyaminopropylagmatine decarboxylase: nspC (BGI42_04690).
Prephenate <=> 3-(4-Hydroxyphenyl)pyruvate. Prephenate + NAD+ <=> 3-(4-Hydroxyphenyl)pyruvate + CO2 + NADH + H+ (R01728, EC 1.3.1.12). Catalysed by prephenate dehydrogenase: BGI42_12390.
Isocitrate <=> Oxalosuccinate. Isocitrate + NADP+ <=> Oxalosuccinate + NADPH + H+ (R01899, EC 1.1.1.42). Catalysed by isocitrate dehydrogenase: BGI42_10405.
Oxalosuccinate <=> 2-Oxoglutarate. Oxalosuccinate <=> 2-Oxoglutarate + CO2 (R00268, EC 1.1.1.42). Catalysed by isocitrate dehydrogenase: BGI42_10405.
D-Glucose 1-phosphate <=> alpha-D-Glucose 6-phosphate (R00959, EC 5.4.2.2). Catalysed by phosphoglucomutase: BGI42_09575.
alpha-D-Glucose 6-phosphate <=> beta-D-Glucose 6-phosphate (R02739, EC 5.3.1.9). Catalysed by glucose-6-phosphate isomerase: BGI42_01805.
D-Glucono-1,5-lactone 6-phosphate <=> 6-Phospho-D-gluconate. D-Glucono-1,5-lactone 6-phosphate + H2O <=> 6-Phospho-D-gluconate (R02035, EC 3.1.1.31). Catalysed by 6-phosphogluconolactonase: BGI42_11150.
alpha-D-Glucose 6-phosphate <=> beta-D-Fructose 6-phosphate (R02740, EC 5.3.1.9). Catalysed by glucose-6-phosphate isomerase: BGI42_01805.
alpha-D-Glucose 6-phosphate <=> D-Fructose 6-phosphate (R13199, EC 5.3.1.9). Catalysed by glucose-6-phosphate isomerase: BGI42_01805.
D-Glucose 1-phosphate <=> D-Glucose 6-phosphate (R08639, EC 5.4.2.2). Catalysed by phosphoglucomutase: BGI42_09575.
D-Glucose 6-phosphate <=> D-Glucose. ATP + D-Glucose <=> ADP + D-Glucose 6-phosphate (R00299, EC 2.7.1.2). Catalysed by glucokinase: BGI42_13550.
D-Glucose 6-phosphate <=> D-Fructose 6-phosphate (R00771, EC 5.3.1.9). Catalysed by glucose-6-phosphate isomerase: BGI42_01805.
myo-Inositol <=> 2,4,6/3,5-Pentahydroxycyclohexanone. myo-Inositol + NAD+ <=> 2,4,6/3,5-Pentahydroxycyclohexanone + NADH + H+ (R01183, EC 1.1.1.18). Catalysed by myo-inositol 2-dehydrogenase / D-chiro-inositol 1-dehydrogenase: iolG (BGI42_06005).
Starch <=> D-Glucose 1-phosphate. Starch + Orthophosphate <=> Amylose + D-Glucose 1-phosphate (R02111, EC 2.4.1.1). Catalysed by glycogen phosphorylase: BGI42_04540; 4-alpha-glucanotransferase: malQ (BGI42_04535); pullulanase: pulA (BGI42_11795), pulA (BGI42_15915).
Starch <=> Maltose + Dextrin. Starch <=> Dextrin + Maltose (R02112, EC 3.2.1.1, 3.2.1.133). Catalysed by alpha-amylase: BGI42_09125; cyclomaltodextrinase / maltogenic alpha-amylase / neopullulanase: BGI42_13630.
Maltodextrin <=> Maltose. Maltodextrin + H2O <=> Maltose (R11262, EC 3.2.1.1, 3.2.1.133). Catalysed by alpha-amylase: BGI42_09125; cyclomaltodextrinase / maltogenic alpha-amylase / neopullulanase: BGI42_13630.
alpha,alpha-Trehalose <=> D-Glucose. alpha,alpha-Trehalose + H2O <=> 2 D-Glucose (R00010, EC 3.2.1.28). Catalysed by alpha,alpha-trehalase: BGI42_06390.
Penicillin <=> Penicilloic acid. Penicillin + H2O <=> Penicilloic acid (R06363, EC 3.5.2.6). Catalysed by beta-lactamase class A: BGI42_10730.
Aminofructose 6-phosphate <=> Iminoerythrose 4-phosphate. Aminofructose 6-phosphate + D-Ribose 5-phosphate <=> Iminoerythrose 4-phosphate + Sedoheptulose 7-phosphate (R06590, EC 2.2.1.1). Catalysed by transketolase: BGI42_06765, BGI42_06770, BGI42_13390, BGI42_13395, BGI42_14270, BGI42_14275.
AMP <=> ADP. ATP + AMP <=> 2 ADP (R00127, EC 2.7.4.3). Catalysed by adenylate kinase: BGI42_01180.
IMP <=> 1-(5'-Phosphoribosyl)-5-formamido-4-imidazolecarboxamide. IMP + H2O <=> 1-(5'-Phosphoribosyl)-5-formamido-4-imidazolecarboxamide (R01127, EC 3.5.4.10). Catalysed by phosphoribosylaminoimidazolecarboxamide formyltransferase / IMP cyclohydrolase: BGI42_05125.
IMP <=> Xanthosine 5'-phosphate. IMP + NAD+ + H2O <=> Xanthosine 5'-phosphate + NADH + H+ (R01130, EC 1.1.1.205). Catalysed by IMP dehydrogenase: BGI42_01750.
Xanthosine 5'-phosphate <=> Xanthine. Xanthosine 5'-phosphate + Diphosphate <=> Xanthine + 5-Phospho-alpha-D-ribose 1-diphosphate (R02142, EC 2.4.2.22, 2.4.2.8). Catalysed by hypoxanthine phosphoribosyltransferase: hpt (BGI42_00750), hpt (BGI42_04635); xanthine phosphoribosyltransferase: BGI42_07190.
Xanthosine 5'-phosphate <=> Xanthosine. Xanthosine 5'-phosphate + H2O <=> Xanthosine + Orthophosphate (R02719, EC 3.1.3.5). Catalysed by 5'/3'-nucleotidase: surE (BGI42_11870); 5'-nucleotidase / UDP-sugar diphosphatase: BGI42_10870.
Xanthosine <=> Xanthine. Xanthosine + Orthophosphate <=> Xanthine + alpha-D-Ribose 1-phosphate (R02297, EC 2.4.2.1). Catalysed by purine-nucleoside phosphorylase: BGI42_07215; purine-nucleoside phosphorylase: deoD (BGI42_06775).
L-Asparagine <=> L-Aspartate. ATP + L-Aspartate + Ammonia <=> AMP + Diphosphate + L-Asparagine (R00483, EC 6.3.1.1). Catalysed by aspartate--ammonia ligase: BGI42_10170.
L-Asparagine <=> L-Aspartate. L-Asparagine + H2O <=> L-Aspartate + Ammonia (R00485, EC 3.5.1.1). Catalysed by L-asparaginase: BGI42_05515.
L-Asparagine <=> L-Aspartate. ATP + L-Aspartate + L-Glutamine + H2O <=> AMP + Diphosphate + L-Asparagine + L-Glutamate (R00578, EC 6.3.5.4). Catalysed by asparagine synthase (glutamine-hydrolysing): BGI42_03355, asnB (BGI42_10060).
(S)-Lactate <=> Pyruvate. (S)-Lactate + NAD+ <=> Pyruvate + NADH + H+ (R00703, EC 1.1.1.27). Catalysed by L-lactate dehydrogenase: BGI42_10175.
Ethanol <=> Acetaldehyde. Ethanol + NAD+ <=> Acetaldehyde + NADH + H+ (R00754, EC 1.1.1.1). Catalysed by acetaldehyde dehydrogenase / alcohol dehydrogenase: BGI42_08675.
5-Phosphoribosylamine <=> 5-Phospho-alpha-D-ribose 1-diphosphate. 5-Phosphoribosylamine + Diphosphate + L-Glutamate <=> L-Glutamine + 5-Phospho-alpha-D-ribose 1-diphosphate + H2O (R01072, EC 2.4.2.14). Catalysed by amidophosphoribosyltransferase: BGI42_05110.
L-Leucine <=> 4-Methyl-2-oxopentanoate. L-Leucine + 2-Oxoglutarate <=> 4-Methyl-2-oxopentanoate + L-Glutamate (R01090, EC 2.6.1.42). Catalysed by branched-chain amino acid aminotransferase: BGI42_03785, BGI42_05040.
Butanoyl-CoA <=> Crotonoyl-CoA. Butanoyl-CoA + FAD <=> FADH2 + Crotonoyl-CoA (R01175, EC 1.3.8.1). Catalysed by butyryl-CoA dehydrogenase: BGI42_01680.
beta-D-Glucose <=> beta-D-Glucose 6-phosphate. ATP + beta-D-Glucose <=> ADP + beta-D-Glucose 6-phosphate (R01600, EC 2.7.1.2). Catalysed by glucokinase: BGI42_13550.
Apo-[acyl-carrier protein] <=> Acyl-carrier protein. CoA + Apo-[acyl-carrier protein] <=> Adenosine 3',5'-bisphosphate + Acyl-carrier protein (R01625, EC 2.7.8.7). Catalysed by holo-[acyl-carrier protein] synthase: BGI42_13420.
alpha-D-Glucose <=> alpha-D-Glucose 6-phosphate. ATP + alpha-D-Glucose <=> ADP + alpha-D-Glucose 6-phosphate (R01786, EC 2.7.1.2). Catalysed by glucokinase: BGI42_13550.
(R,R)-Butane-2,3-diol <=> (R)-Acetoin. (R,R)-Butane-2,3-diol + NAD+ <=> (R)-Acetoin + NADH + H+ (R02946, EC 1.1.1.4). Catalysed by (R,R)-butanediol dehydrogenase / meso-butanediol dehydrogenase / diacetyl reductase: BGI42_03190.
(S)-3-Hydroxybutanoyl-CoA <=> Crotonoyl-CoA. (S)-3-Hydroxybutanoyl-CoA <=> Crotonoyl-CoA + H2O (R03026, EC 4.2.1.150). Catalysed by short-chain-enoyl-CoA hydratase: BGI42_01675.
(S)-2-Methylbutanoyl-CoA <=> 2-Methylbut-2-enoyl-CoA. (S)-2-Methylbutanoyl-CoA + Acceptor <=> 2-Methylbut-2-enoyl-CoA + Reduced acceptor (R03172, EC 1.3.8.1). Catalysed by butyryl-CoA dehydrogenase: BGI42_01680.
5-Phosphoribosylamine <=> 5'-Phosphoribosylglycinamide. ATP + 5-Phosphoribosylamine + Glycine <=> ADP + Orthophosphate + 5'-Phosphoribosylglycinamide (R04144, EC 6.3.4.13). Catalysed by phosphoribosylamine---glycine ligase: BGI42_05130.
5'-Phosphoribosylglycinamide <=> 5'-Phosphoribosyl-N-formylglycinamide. 10-Formyltetrahydrofolate + 5'-Phosphoribosylglycinamide <=> Tetrahydrofolate + 5'-Phosphoribosyl-N-formylglycinamide (R04325, EC 2.1.2.2). Catalysed by phosphoribosylglycinamide formyltransferase 1: BGI42_05120.
5'-Phosphoribosyl-N-formylglycinamide <=> 2-(Formamido)-N1-(5'-phosphoribosyl)acetamidine. ATP + 5'-Phosphoribosyl-N-formylglycinamide + L-Glutamine + H2O <=> ADP + Orthophosphate + 2-(Formamido)-N1-(5'-phosphoribosyl)acetamidine + L-Glutamate (R04463, EC 6.3.5.3). Catalysed by phosphoribosylformylglycinamidine synthase: BGI42_05095.
2-(Formamido)-N1-(5'-phosphoribosyl)acetamidine <=> Aminoimidazole ribotide. ATP + 2-(Formamido)-N1-(5'-phosphoribosyl)acetamidine <=> ADP + Orthophosphate + Aminoimidazole ribotide (R04208, EC 6.3.3.1). Catalysed by phosphoribosylformylglycinamidine cyclo-ligase: BGI42_05115.
5-Carboxyamino-1-(5-phospho-D-ribosyl)imidazole <=> 1-(5-Phospho-D-ribosyl)-5-amino-4-imidazolecarboxylate (R07405, EC 5.4.99.18). Catalysed by 5-(carboxyamino)imidazole ribonucleotide mutase: purE (BGI42_05100).
1-(5-Phospho-D-ribosyl)-5-amino-4-imidazolecarboxylate <=> 1-(5'-Phosphoribosyl)-5-amino-4-(N-succinocarboxamide)-imidazole. ATP + 1-(5-Phospho-D-ribosyl)-5-amino-4-imidazolecarboxylate + L-Aspartate <=> ADP + Orthophosphate + 1-(5'-Phosphoribosyl)-5-amino-4-(N-succinocarboxamide)-imidazole (R04591, EC 6.3.2.6). Catalysed by phosphoribosylaminoimidazole-succinocarboxamide synthase: BGI42_05105.
1-(5'-Phosphoribosyl)-5-amino-4-(N-succinocarboxamide)-imidazole <=> 1-(5'-Phosphoribosyl)-5-amino-4-imidazolecarboxamide. 1-(5'-Phosphoribosyl)-5-amino-4-(N-succinocarboxamide)-imidazole <=> Fumarate + 1-(5'-Phosphoribosyl)-5-amino-4-imidazolecarboxamide (R04559, EC 4.3.2.2). Catalysed by adenylosuccinate lyase: BGI42_05940.
1-(5'-Phosphoribosyl)-5-amino-4-imidazolecarboxamide <=> 1-(5'-Phosphoribosyl)-5-formamido-4-imidazolecarboxamide. 10-Formyltetrahydrofolate + 1-(5'-Phosphoribosyl)-5-amino-4-imidazolecarboxamide <=> Tetrahydrofolate + 1-(5'-Phosphoribosyl)-5-formamido-4-imidazolecarboxamide (R04560, EC 2.1.2.3). Catalysed by phosphoribosylaminoimidazolecarboxamide formyltransferase / IMP cyclohydrolase: BGI42_05125.
meso-2,3-Butanediol <=> (S)-Acetoin. meso-2,3-Butanediol + NAD+ <=> (S)-Acetoin + NADH + H+ (R10504, EC 1.1.1.-). Catalysed by (R,R)-butanediol dehydrogenase / meso-butanediol dehydrogenase / diacetyl reductase: BGI42_03190.
Links Sinigrin and Sinigrin-6-phosphate. Sinigrin + Protein N(pi)-phospho-L-histidine <=> Sinigrin-6-phosphate + Protein histidine (R13791, EC 2.7.1.-). Catalysed by beta-glucoside PTS system EIICBA component: BGI42_11615, BGI42_11895.
UDP-glucose <=> D-Glucose 1-phosphate. UTP + D-Glucose 1-phosphate <=> Diphosphate + UDP-glucose (R00289, EC 2.7.7.9). Catalysed by UTP--glucose-1-phosphate uridylyltransferase: galU (BGI42_12570), galU (BGI42_13825).
D-Fructose <=> D-Fructose 6-phosphate. ATP + D-Fructose <=> ADP + D-Fructose 6-phosphate (R00760, EC 2.7.1.4). Catalysed by fructokinase: BGI42_11600, BGI42_14075.
Sucrose <=> D-Fructose. Sucrose + H2O <=> D-Fructose + D-Glucose (R00801, EC 3.2.1.20). Catalysed by alpha-glucosidase: BGI42_01495.
Sinigrin-6-phosphate + H2O <=> Allyl isothiocyanate + Sulfate + D-Glucose 6-phosphate (R13792, EC 3.2.1.86). Catalysed by 6-phospho-beta-glucosidase: BGI42_11890.

Other genes on the map:
BGI42_04355: pyruvate, phosphate dikinase [K01006; EC 2.7.9.1]
BGI42_05670: phosphate acyltransferase [K03621; EC 2.3.1.274]

The pathway described above: Biosynthesis of secondary metabolites - Clostridium taeniosporum
KEGG pathway ctae01110

Modules complete in this genome:
Cysteine biosynthesis, serine => cysteine (M00021)
Threonine biosynthesis, aspartate => homoserine => threonine (M00018)
dTDP-L-Rha biosynthesis, Glc-1P => dTDP-L-Rha (M00793)
